bin_126 (David-Lee86/min-com-choc): fatty acid elongation -- saturated
Organism: an organism or community that the file does not name
5 reactions and 8 genes.

- a trans-2-enoyl-[acyl-carrier protein] + NADH + H+ → a 2,3,4-saturated fatty acyl-[acp] + NAD+ in the cytosol. 2,3,4-saturated-fatty-acid-[acp] reductase, encoded by (bin_126_contig2_1266018_1266815_+) or (bin_126_contig2_1243117_1244097_+).
- a 2,3,4-saturated fatty acyl-[acp] + a malonyl-[acp] + H+ → a 3-oxoacyl-[acp] + CO2 + a soluble [acyl-carrier protein] in the cytosol. 3-oxoacyl-[acyl-carrier protein] synthase, encoded by (bin_126_contig2_1287024_1287335_-) or (bin_126_contig2_1287314_1288081_-).
- a 3-oxoacyl-[acp] + NADPH + H+ → a (3R)-3-hydroxyacyl-[acyl-carrier protein] + NADP+ in the cytosol. (3R)-3-Hydroxyacyl-[acyl-carrier-protein]:NADP+ oxidoreductase, encoded by (bin_126_contig2_444164_444895_-) or (bin_126_contig2_1288941_1289684_-) or (bin_126_contig5_33611_34123_-).
- a (3R)-3-hydroxyacyl-[acyl-carrier protein] → a trans-2-enoyl-[acyl-carrier protein] + H2O in the cytosol. (3R)-3-hydroxyacyl-[acyl-carrier protein] hydro-lyase (trans-2-enoyl-[acyl-carrier protein]-forming), encoded by bin_126_contig2_772227_772703_+.
- NADPH + a trans-2-enoyl-[acyl-carrier protein] + H+ → a 2,3,4-saturated fatty acyl-[acp] + NADP+ in the cytosol. 2,3,4-saturated fatty acyl-[acp] dehydrogenase, encoded by bin_126_contig2_1266018_1266815_+.

Genes: bin_126_contig2_1266018_1266815_+, bin_126_contig2_1243117_1244097_+, bin_126_contig2_444164_444895_-, bin_126_contig2_1288941_1289684_-, bin_126_contig5_33611_34123_-, bin_126_contig2_1287024_1287335_-, bin_126_contig2_1287314_1288081_-, bin_126_contig2_772227_772703_+